One subsystem of Skeletal Muscle ['T1(81365)'] (ACabbia/tissueModels-distance), a genome-scale metabolic model of an organism or community that the file does not name: 439 reactions and 60 genes (part 2 of 3).
The model file names no subsystems; reactions are grouped by the subsystem or pathway that their identifiers have in BiGG, VMH, KEGG or MetaCyc, so a group may be only a fragment of its pathway.

165. Beta oxidation of fatty acid
   C14:3 fatty acyl-coa, derived from C18:3 + coenzyme A(4-) + FAD + H2O + NAD(1-) -> acetyl-CoA(4-) + C12:3 fatty acyl-coa, derived from C18:3 + FADH2(2-) + H+ + NADH(2-)  (mitochondrion)
   Genes: (HGNC:21497 and HGNC:4801 and HGNC:4803) or (HGNC:4801 and HGNC:4803 and HGNC:88) or (HGNC:4801 and HGNC:4803 and HGNC:89) or (HGNC:4801 and HGNC:4803 and HGNC:92)

166. Beta oxidation of fatty acid
   C12:3 fatty acyl-coa, derived from C18:3 + coenzyme A(4-) + H2O + NAD(1-) -> acetyl-CoA(4-) + C10:2 fatty acyl-coa, derived from C18:3 + H+ + NADH(2-)  (mitochondrion)
   Genes: (HGNC:14601 and HGNC:4801 and HGNC:4803) or (HGNC:2703 and HGNC:4801 and HGNC:4803)

167. Beta oxidation of fatty acid
   C10:2 fatty acyl-coa, derived from C18:3 + coenzyme A(4-) + FAD + H2O + NAD(1-) + NADPH(4-) -> acetyl-CoA(4-) + cis-3-octenoyl-CoA(4-) + FADH2(2-) + NADH(2-) + NADP(3-)  (mitochondrion)
   Genes: (HGNC:14601 and HGNC:2753 and HGNC:4801 and HGNC:4803 and HGNC:88) or (HGNC:14601 and HGNC:2753 and HGNC:4801 and HGNC:4803 and HGNC:89) or (HGNC:14601 and HGNC:2753 and HGNC:4801 and HGNC:4803 and HGNC:92) or (HGNC:2703 and HGNC:2753 and HGNC:4801 and HGNC:4803 and HGNC:88) or (HGNC:2703 and HGNC:2753 and HGNC:4801 and HGNC:4803 and HGNC:89) or (HGNC:2703 and HGNC:2753 and HGNC:4801 and HGNC:4803 and HGNC:92)

168. Beta oxidation of fatty acid
   cis-3-octenoyl-CoA(4-) + coenzyme A(4-) + FAD + H2O + NAD(1-) -> acetyl-CoA(4-) + (Z)-hex-3-enoyl-CoA(4-) + FADH2(2-) + H+ + NADH(2-)  (mitochondrion)
   Genes: (HGNC:4801 and HGNC:4803 and HGNC:88) or (HGNC:4801 and HGNC:4803 and HGNC:89)

169. Beta oxidation of fatty acid
   (Z)-hex-3-enoyl-CoA(4-) + coenzyme A(4-) + H2O + NAD(1-) -> acetyl-CoA(4-) + butyryl-CoA(4-) + H+ + NADH(2-)  (mitochondrion)
   Genes: (HGNC:14601 and HGNC:4801 and HGNC:4803) or (HGNC:2703 and HGNC:4801 and HGNC:4803)

170. Beta oxidation of long chain fatty acid
   (7Z,10Z,13Z,16Z)-docosatetraenoyl-CoA(4-) + coenzyme A(4-) + FAD + H2O + NAD(1-) -> acetyl-CoA(4-) + arachidonoyl-CoA(4-) + FADH2(2-) + H+ + NADH(2-)  (mitochondrion)
   Genes: (HGNC:21497 and HGNC:4801 and HGNC:4803) or (HGNC:30211 and HGNC:4801 and HGNC:4803) or (HGNC:4801 and HGNC:4803 and HGNC:88) or (HGNC:4801 and HGNC:4803 and HGNC:92)

171. Beta oxidation of long chain fatty acid
   arachidonoyl-CoA(4-) + coenzyme A(4-) + FAD + H2O + NAD(1-) -> acetyl-CoA(4-) + C18:4 fatty acyl-coa + FADH2(2-) + H+ + NADH(2-)  (mitochondrion)
   Genes: (HGNC:21497 and HGNC:4801 and HGNC:4803) or (HGNC:30211 and HGNC:4801 and HGNC:4803) or (HGNC:4801 and HGNC:4803 and HGNC:88) or (HGNC:4801 and HGNC:4803 and HGNC:92)

172. Beta oxidation of long chain fatty acid
   C18:4 fatty acyl-coa + coenzyme A(4-) + H2O + NAD(1-) -> acetyl-CoA(4-) + C16:3 fatty acyl-coa, derived from C18:3 + H+ + NADH(2-)  (mitochondrion)
   Genes: (HGNC:14601 and HGNC:4801 and HGNC:4803) or (HGNC:2703 and HGNC:4801 and HGNC:4803)

173. Beta oxidation of fatty acid
   2 coenzyme A(4-) + docosa-4,7,10,13,16-pentaenoyl coenzyme A + 2 H2O + 2 NAD(1-) -> 2 acetyl-CoA(4-) + 2 H+ + gamma-linolenoyl-CoA(4-) + 2 NADH(2-)  (mitochondrion)
   Genes: HGNC:89 or HGNC:90

174. Beta oxidation of long chain fatty acid
   coenzyme A(4-) + docosa-4,7,10,13,16-pentaenoyl coenzyme A + H2O + NAD(1-) + dioxygen -> acetyl-CoA(4-) + hydrogen peroxide + H+ + NADH(2-) + (5Z,8Z,11Z,14Z,17Z)-icosapentaenoyl-CoA(4-)  (mitochondrion)
   Genes: HGNC:89 or HGNC:90

175. fatty acid beta oxidation(C20:5-->C18:5)m
   coenzyme A(4-) + FAD + H2O + NAD(1-) + (5Z,8Z,11Z,14Z,17Z)-icosapentaenoyl-CoA(4-) -> 3,6,9,12,15-octadecapentenoylcoa + acetyl-CoA(4-) + FADH2(2-) + H+ + NADH(2-)  (mitochondrion)
   Genes: HGNC:4801 and HGNC:4803 and HGNC:92

176. isomerization(C18:5)m
   3,6,9,12,15-octadecapentenoylcoa -> 2,6,9,12,15-octadecapentenoylcoa  (mitochondrion)
   Genes: HGNC:2703

177. fatty acid beta oxidation(C18:5-->C16:4)m
   2,6,9,12,15-octadecapentenoylcoa + coenzyme A(4-) + H2O + NAD(1-) -> 4,7,10,13-hexadecatetraenoylcoa + acetyl-CoA(4-) + H+ + NADH(2-)  (mitochondrion)
   Genes: HGNC:4801 and HGNC:4803 and HGNC:92

178. Beta oxidation of fatty acid
   coenzyme A(4-) + FAD + H2O + NAD(1-) + (5Z,8Z,11Z,14Z,17Z)-icosapentaenoyl-CoA(4-) -> acetyl-CoA(4-) + C18:5 fatty acyl-coa, derived from C20:5 + FADH2(2-) + H+ + NADH(2-)  (mitochondrion)
   Genes: (HGNC:21497 and HGNC:4801 and HGNC:4803) or (HGNC:30211 and HGNC:4801 and HGNC:4803) or (HGNC:4801 and HGNC:4803 and HGNC:88) or (HGNC:4801 and HGNC:4803 and HGNC:92)

179. Beta oxidation of fatty acid
   C18:5 fatty acyl-coa, derived from C20:5 + coenzyme A(4-) + H2O + NAD(1-) -> acetyl-CoA(4-) + C16:4 fatty acyl-coa, derived from C18:4 + H+ + NADH(2-)  (mitochondrion)
   Genes: (HGNC:14601 and HGNC:4801 and HGNC:4803) or (HGNC:2703 and HGNC:4801 and HGNC:4803)

180. Beta oxidation of long chain fatty acid
   docosahexaenoyl-CoA(4-) + coenzyme A(4-) + FAD + H2O + NAD(1-) + NADPH(4-) -> acetyl-CoA(4-) + FADH2(2-) + NADH(2-) + NADP(3-) + (5Z,8Z,11Z,14Z,17Z)-icosapentaenoyl-CoA(4-)  (mitochondrion)
   Genes: (HGNC:14601 and HGNC:21497 and HGNC:2753 and HGNC:4801 and HGNC:4803) or (HGNC:14601 and HGNC:2753 and HGNC:30211 and HGNC:4801 and HGNC:4803) or (HGNC:14601 and HGNC:2753 and HGNC:4801 and HGNC:4803 and HGNC:88) or (HGNC:14601 and HGNC:2753 and HGNC:4801 and HGNC:4803 and HGNC:92) or (HGNC:21497 and HGNC:2703 and HGNC:2753 and HGNC:4801 and HGNC:4803) or (HGNC:2703 and HGNC:2753 and HGNC:30211 and HGNC:4801 and HGNC:4803) or (HGNC:2703 and HGNC:2753 and HGNC:4801 and HGNC:4803 and HGNC:88) or (HGNC:2703 and HGNC:2753 and HGNC:4801 and HGNC:4803 and HGNC:92)

181. Octanoyl-CoA:L-carnitine O-octanoyltransferase EC:2.3.1.137
   O-octanoyl-L-carnitine + coenzyme A(4-) -> (R)-carnitine + octanoyl-CoA(4-)  (mitochondrion)

182. transport of 11-octadecenoyl carnitine into the mitochondrial matrix
   coenzyme A(4-) + 11Z-Octadecenylcarnitine <-> (R)-carnitine + (11E)-octadecenoyl-CoA(4-)  (mitochondrion)

183. fatty acid beta oxidation(C18:1-->C16:1)m
   coenzyme A(4-) + FAD + H2O + NAD(1-) + (11E)-octadecenoyl-CoA(4-) -> acetyl-CoA(4-) + FADH2(2-) + H+ + (E)-hexadec-2-enoyl-CoA(4-) + NADH(2-)  (mitochondrion)
   Genes: HGNC:4801 and HGNC:4803 and HGNC:92

184. production of 3-hydroxyhexadecenoylcoA
   FAD + H2O + (E)-hexadec-2-enoyl-CoA(4-) -> 3-hydroxyhexadecenoylcoa + FADH2(2-)  (mitochondrion)
   Genes: HGNC:4801 and HGNC:92

185. transport of 3-hydroxyhexadecenoylcoa from mitochondria into the cytosol
   3-hydroxyhexadecenoylcoa [mitochondrion] <-> 3-hydroxyhexadecenoylcoa [cytoplasm]
   Genes: HGNC:2690

186. Beta oxidation fatty acid
   coenzyme A(4-) + H2O + (E)-hexadec-2-enoyl-CoA(4-) + NAD(1-) -> acetyl-CoA(4-) + H+ + NADH(2-) + myristoyl-CoA(4-)  (mitochondrion)
   Genes: HGNC:4801 and HGNC:4803

187. EC:1.3.3.6
   coenzyme Q10 + myristoyl-CoA(4-) -> ubiquinol-10 + trans-tetradec-2-enoyl-CoA(4-)  (mitochondrion)
   Genes: HGNC:119 or HGNC:121

188. trans-Tetradec-2-enoyl-CoA reductase Fatty acid elongation in mitochondria EC:1.3.1.38
   H+ + NADPH(4-) + trans-tetradec-2-enoyl-CoA(4-) -> NADP(3-) + myristoyl-CoA(4-)  (mitochondrion)
   Genes: HGNC:19691

189. fatty acid beta oxidation(C14-->C14OH)m
   FAD + H2O + myristoyl-CoA(4-) -> (S)-3-hydroxytetradecanoyl-CoA(4-) + FADH2(2-)  (mitochondrion)
   Genes: HGNC:4801 and HGNC:92

190. transport of (S)-3-Hydroxytetradecanoyl-CoA from mitochondria into the cytosol
   (S)-3-hydroxytetradecanoyl-CoA(4-) [mitochondrion] <-> (S)-3-hydroxytetradecanoyl-CoA(4-) [cytoplasm]
   Genes: HGNC:2690

191. Beta oxidation of long chain fatty acid
   coenzyme A(4-) + FAD + H2O + NAD(1-) + myristoyl-CoA(4-) -> acetyl-CoA(4-) + lauroyl-CoA(4-) + FADH2(2-) + H+ + NADH(2-)  (mitochondrion)
   Genes: (HGNC:21497 and HGNC:4801 and HGNC:4803) or (HGNC:4801 and HGNC:4803 and HGNC:88) or (HGNC:4801 and HGNC:4803 and HGNC:89) or (HGNC:4801 and HGNC:4803 and HGNC:92)

192. EC:1.3.3.6
   lauroyl-CoA(4-) + coenzyme Q10 -> trans-dodec-2-enoyl-CoA(4-) + ubiquinol-10  (mitochondrion)
   Genes: HGNC:119 or HGNC:121

193. fatty acid beta oxidation(C12-->OHC12)m
   lauroyl-CoA(4-) + FAD + H2O -> (S)-3-hydroxylauroyl-CoA(4-) + FADH2(2-)  (mitochondrion)
   Genes: HGNC:3151 and HGNC:89

194. transport of (S)-3-Hydroxydodecanoyl-CoA from mitochondria into the cytosol
   (S)-3-hydroxylauroyl-CoA(4-) [mitochondrion] <-> (S)-3-hydroxylauroyl-CoA(4-) [cytoplasm]
   Genes: HGNC:2690

195. Beta oxidation of long chain fatty acid
   coenzyme A(4-) + lauroyl-CoA(4-) + FAD + H2O + NAD(1-) -> acetyl-CoA(4-) + decanoyl-CoA(4-) + FADH2(2-) + H+ + NADH(2-)  (mitochondrion)
   Genes: (HGNC:4801 and HGNC:4803 and HGNC:88) or (HGNC:4801 and HGNC:4803 and HGNC:89) or (HGNC:4801 and HGNC:4803 and HGNC:92)

196. EC:1.3.3.6
   decanoyl-CoA(4-) + coenzyme Q10 -> trans-dec-2-enoyl-CoA(4-) + ubiquinol-10  (mitochondrion)
   Genes: HGNC:119 or HGNC:121

197. fatty acid beta oxidation(C10:1-->C8)m
   coenzyme A(4-) + trans-dec-2-enoyl-CoA(4-) + H2O + NAD(1-) -> acetyl-CoA(4-) + H+ + NADH(2-) + octanoyl-CoA(4-)  (mitochondrion)
   Genes: HGNC:3151 and HGNC:4799 and HGNC:83

198. Beta oxidation of long chain fatty acid
   coenzyme A(4-) + decanoyl-CoA(4-) + FAD + H2O + NAD(1-) -> acetyl-CoA(4-) + FADH2(2-) + H+ + NADH(2-) + octanoyl-CoA(4-)  (mitochondrion)
   Genes: (HGNC:4801 and HGNC:4803 and HGNC:88) or (HGNC:4801 and HGNC:4803 and HGNC:89) or (HGNC:4801 and HGNC:4803 and HGNC:92)

199. Beta oxidation fatty acid
   coenzyme A(4-) + FAD + H2O + NAD(1-) + (11E)-octadecenoyl-CoA(4-) -> acetyl-CoA(4-) + trans-9-octadecenoyl-CoA(4-) + FADH2(2-) + H+ + NADH(2-)  (mitochondrion)
   Genes: (HGNC:21497 and HGNC:4801 and HGNC:4803) or (HGNC:4801 and HGNC:4803 and HGNC:88) or (HGNC:4801 and HGNC:4803 and HGNC:89) or (HGNC:4801 and HGNC:4803 and HGNC:92)

200. Beta oxidation fatty acid
   trans-9-octadecenoyl-CoA(4-) + coenzyme A(4-) + FAD + H2O + NAD(1-) -> acetyl-CoA(4-) + C14:1 fatty acyl-coa, derived from C18:1 + FADH2(2-) + H+ + NADH(2-)  (mitochondrion)
   Genes: (HGNC:21497 and HGNC:4801 and HGNC:4803) or (HGNC:4801 and HGNC:4803 and HGNC:88) or (HGNC:4801 and HGNC:4803 and HGNC:89) or (HGNC:4801 and HGNC:4803 and HGNC:92)

201. Beta oxidation fatty acid
   C14:1 fatty acyl-coa, derived from C18:1 + coenzyme A(4-) + FAD + H2O + NAD(1-) -> acetyl-CoA(4-) + C12:1 fatty acyl-coa, derived from C18:1 + FADH2(2-) + H+ + NADH(2-)  (mitochondrion)
   Genes: (HGNC:21497 and HGNC:4801 and HGNC:4803) or (HGNC:4801 and HGNC:4803 and HGNC:88) or (HGNC:4801 and HGNC:4803 and HGNC:89) or (HGNC:4801 and HGNC:4803 and HGNC:92)

202. Beta oxidation fatty acid
   C12:1 fatty acyl-coa, derived from C18:1 + coenzyme A(4-) + FAD + H2O + NAD(1-) -> acetyl-CoA(4-) + trans-dec-3-enoyl-CoA(4-) + FADH2(2-) + H+ + NADH(2-)  (mitochondrion)
   Genes: (HGNC:4801 and HGNC:4803 and HGNC:88) or (HGNC:4801 and HGNC:4803 and HGNC:89) or (HGNC:4801 and HGNC:4803 and HGNC:92)

203. Hexanoyl-CoA:acetyl-CoA C-acyltransferase Fatty acid elongation in mitochondria / Fatty acid metabolism EC:2.3.1.16
   3-oxooctanoyl-CoA + coenzyme A(4-) -> acetyl-CoA(4-) + 4 H+ + hexanoyl-CoA(4-)  (mitochondrion)
   Genes: (HGNC:4803 and HGNC:82) or (HGNC:4803 and HGNC:83)

204. hexanoyl(n-C6:0)-CoA transport
   hexanoyl-CoA(4-) [mitochondrion] -> hexanoyl-CoA(4-) [cytoplasm]
   Genes: HGNC:2690

205. Beta oxidation of med/long chain fatty acid
   coenzyme A(4-) + FAD + H2O + hexanoyl-CoA(4-) + NAD(1-) -> acetyl-CoA(4-) + butyryl-CoA(4-) + FADH2(2-) + H+ + NADH(2-)  (mitochondrion)
   Genes: (HGNC:4801 and HGNC:4803 and HGNC:88) or (HGNC:4801 and HGNC:4803 and HGNC:89) or (HGNC:4801 and HGNC:4803 and HGNC:90) or (HGNC:4801 and HGNC:4803 and HGNC:91)

206. fatty acid beta oxidation(C11-->C9)m
   coenzyme A(4-) + FAD + H2O + 3 H+ + NAD(1-) + undecanoylcoa -> acetyl-CoA(4-) + FADH2(2-) + NADH(2-) + nonanoyl-CoA  (mitochondrion)
   Genes: HGNC:3151 and HGNC:4799 and HGNC:83 and HGNC:89

207. fatty acid beta oxidation(C9-->C7)m
   coenzyme A(4-) + FAD + H2O + NAD(1-) + nonanoyl-CoA -> acetyl-CoA(4-) + FADH2(2-) + H+ + heptanoyl-CoA + NADH(2-)  (mitochondrion)
   Genes: HGNC:3151 and HGNC:4799 and HGNC:83 and HGNC:89

208. fatty acid beta oxidation(C7-->C5)m
   coenzyme A(4-) + FAD + H2O + heptanoyl-CoA + NAD(1-) -> acetyl-CoA(4-) + FADH2(2-) + H+ + NADH(2-) + pentanoyl-CoA  (mitochondrion)
   Genes: HGNC:3151 and HGNC:4799 and HGNC:83 and HGNC:89

209. fatty acid beta oxidation(C5-->C3)m
   coenzyme A(4-) + FAD + H2O + NAD(1-) + pentanoyl-CoA -> acetyl-CoA(4-) + FADH2(2-) + 5 H+ + NADH(2-) + propionyl-CoA(4-)  (mitochondrion)
   Genes: HGNC:3151 and HGNC:4799 and HGNC:83 and HGNC:90

210. fatty acid beta oxidation(C12:1-->C10:1)m
   coenzyme A(4-) + 5-dodecenoylcoa + FAD + H2O + NAD(1-) -> acetyl-CoA(4-) + trans-dec-3-enoyl-CoA(4-) + FADH2(2-) + H+ + NADH(2-)  (mitochondrion)
   Genes: HGNC:3151 and HGNC:4799 and HGNC:83 and HGNC:89

211. fatty acid beta oxidation(C13-->C11)m
   coenzyme A(4-) + FAD + H2O + NAD(1-) + tridecanoylcoa -> acetyl-CoA(4-) + FADH2(2-) + H+ + NADH(2-) + undecanoylcoa  (mitochondrion)
   Genes: HGNC:4801 and HGNC:4803 and HGNC:92

212. fatty acid beta oxidation(C14:1-->C12:1)m
   coenzyme A(4-) + FAD + H2O + NAD(1-) + 7-tetradecenoylcoa -> acetyl-CoA(4-) + 5-dodecenoylcoa + FADH2(2-) + H+ + NADH(2-)  (mitochondrion)
   Genes: HGNC:4801 and HGNC:4803 and HGNC:92

213. fatty acid beta oxidation(C15-->C13)m
   coenzyme A(4-) + FAD + H2O + NAD(1-) + pentadecanoyl Coenzyme A -> acetyl-CoA(4-) + FADH2(2-) + H+ + NADH(2-) + tridecanoylcoa  (mitochondrion)
   Genes: HGNC:4801 and HGNC:4803 and HGNC:92

214. fatty acid beta oxidation(C16:2-->C14:2)m
   coenzyme A(4-) + FAD + H2O + 7,10-hexadecadienoylcoa + NAD(1-) -> acetyl-CoA(4-) + FADH2(2-) + H+ + NADH(2-) + (3E,5Z)-tetradecadienoyl-CoA(4-)  (mitochondrion)
   Genes: HGNC:4801 and HGNC:4803 and HGNC:92

215. fatty acid beta oxidation(C16:3-->C14:3)m
   coenzyme A(4-) + FAD + H2O + 7,10,13-hexadecatrienoylcoa + NAD(1-) -> 5,8,11-tetradecatrienoylcoa + acetyl-CoA(4-) + FADH2(2-) + H+ + NADH(2-)  (mitochondrion)
   Genes: HGNC:4801 and HGNC:4803 and HGNC:92

216. fatty acid beta oxidation(C18:2-->C16:2)m
   coenzyme A(4-) + FAD + H2O + linoleoyl-CoA + NAD(1-) -> acetyl-CoA(4-) + FADH2(2-) + H+ + 7,10-hexadecadienoylcoa + NADH(2-)  (mitochondrion)
   Genes: HGNC:4801 and HGNC:4803 and HGNC:92

217. fatty acid beta oxidation(C18:3-->C16:3)m
   coenzyme A(4-) + FAD + H2O + alpha-linolenoyl-CoA + NAD(1-) -> acetyl-CoA(4-) + FADH2(2-) + H+ + 7,10,13-hexadecatrienoylcoa + NADH(2-)  (mitochondrion)
   Genes: HGNC:4801 and HGNC:4803 and HGNC:92

218. fatty acid beta oxidation (C18:4-->C16:3)m
   2,6,9,12-octadecatetraenoylcoa + coenzyme A(4-) + H2O + NAD(1-) -> 4,7,10-hexadecatrienoylcoa + acetyl-CoA(4-) + H+ + NADH(2-)  (mitochondrion)
   Genes: HGNC:4801 and HGNC:4803

219. fatty acid beta oxidation(C20:4-->C18:4)m
   coenzyme A(4-) + 5,8,11,14-eicosatetraenoylcoa + FAD + H2O + NAD(1-) -> 3,6,9,12-octadecatetraenoylcoa + acetyl-CoA(4-) + FADH2(2-) + H+ + NADH(2-)  (mitochondrion)
   Genes: HGNC:4801 and HGNC:4803 and HGNC:92

220. isomerization of (C18:4)m
   3,6,9,12-octadecatetraenoylcoa -> 2,6,9,12-octadecatetraenoylcoa  (mitochondrion)
   Genes: HGNC:2703

221. fatty acid beta oxidation(C22:5-->C20:4)m
   2,7,10,13,16-docosapentenoylcoa + coenzyme A(4-) + H2O + NAD(1-) -> acetyl-CoA(4-) + 5,8,11,14-eicosatetraenoylcoa + H+ + NADH(2-)  (mitochondrion)
   Genes: HGNC:4801 and HGNC:4803

222. fatty acid beta oxidation(C22:6-->C20:5)m
   2,7,10,13,16,19-docosahexenoylcoa + coenzyme A(4-) + H2O + NAD(1-) -> acetyl-CoA(4-) + H+ + NADH(2-) + (5Z,8Z,11Z,14Z,17Z)-icosapentaenoyl-CoA(4-)  (mitochondrion)
   Genes: HGNC:4801 and HGNC:4803 and HGNC:92

223. fatty acid beta oxidation trans(C16:2-->C14:2)m
   coenzyme A(4-) + FAD + H2O + NAD(1-) + trans7,10-hexadecadienoylcoa -> acetyl-CoA(4-) + FADH2(2-) + H+ + NADH(2-) + (3E,5Z)-tetradecadienoyl-CoA(4-)  (mitochondrion)
   Genes: HGNC:4801 and HGNC:4803 and HGNC:92

224. fatty acid beta oxidation trans(C18:2-->C16:2)m
   coenzyme A(4-) + FAD + H2O + linoelaidyl coenzyme A + NAD(1-) -> acetyl-CoA(4-) + FADH2(2-) + H+ + NADH(2-) + trans7,10-hexadecadienoylcoa  (mitochondrion)
   Genes: HGNC:4801 and HGNC:4803 and HGNC:92

225. fatty acid beta oxidation(C16:2-->C16:2OH)m
   FAD + H2O + trans7,10-hexadecadienoylcoa -> 3-hydroxy trans7,10-hexadecadienoylcoa + FADH2(2-)  (mitochondrion)
   Genes: HGNC:4801 and HGNC:92

226. transport of 3-hydroxy trans7,10-hexadecadienoylcoa from mitochondria into cytosol
   3-hydroxy trans7,10-hexadecadienoylcoa [mitochondrion] <-> 3-hydroxy trans7,10-hexadecadienoylcoa [cytoplasm]
   Genes: HGNC:2690

227. Beta oxidation of fatty acid
   C10:1 fatty acyl-coa, derived from C18:2 + coenzyme A(4-) + FAD + H2O + NAD(1-) + NADPH(4-) -> acetyl-CoA(4-) + FADH2(2-) + NADH(2-) + NADP(3-) + octanoyl-CoA(4-)  (mitochondrion)
   Genes: (HGNC:14601 and HGNC:2753 and HGNC:4801 and HGNC:4803 and HGNC:88) or (HGNC:14601 and HGNC:2753 and HGNC:4801 and HGNC:4803 and HGNC:89) or (HGNC:14601 and HGNC:2753 and HGNC:4801 and HGNC:4803 and HGNC:92) or (HGNC:2703 and HGNC:2753 and HGNC:4801 and HGNC:4803 and HGNC:88) or (HGNC:2703 and HGNC:2753 and HGNC:4801 and HGNC:4803 and HGNC:89) or (HGNC:2703 and HGNC:2753 and HGNC:4801 and HGNC:4803 and HGNC:92)

228. fatty acid beta oxidation(C18:1-->C18:1OH)m
   FAD + H2O + oleoyl-CoA(4-) -> 3-hydroxyoctadecenoylcoa + FADH2(2-)  (mitochondrion)
   Genes: HGNC:4801 and HGNC:92

229. transport of 3-hydroxyoctadecenoylcoa from mitochondria into the cytosol
   3-hydroxyoctadecenoylcoa [mitochondrion] <-> 3-hydroxyoctadecenoylcoa [cytoplasm]
   Genes: HGNC:2690

230. Beta oxidation fatty acid
   coenzyme A(4-) + FAD + H2O + NAD(1-) + oleoyl-CoA(4-) -> acetyl-CoA(4-) + C16:1 fatty acyl-coa, derived from C18:1 + FADH2(2-) + H+ + NADH(2-)  (mitochondrion)
   Genes: (HGNC:21497 and HGNC:4801 and HGNC:4803) or (HGNC:4801 and HGNC:4803 and HGNC:88) or (HGNC:4801 and HGNC:4803 and HGNC:89) or (HGNC:4801 and HGNC:4803 and HGNC:92)

231. Beta oxidation fatty acid
   C16:1 fatty acyl-coa, derived from C18:1 + coenzyme A(4-) + FAD + H2O + NAD(1-) -> acetyl-CoA(4-) + (5Z)-tetradecenoyl-CoA(4-) + FADH2(2-) + H+ + NADH(2-)  (mitochondrion)
   Genes: (HGNC:21497 and HGNC:4801 and HGNC:4803) or (HGNC:4801 and HGNC:4803 and HGNC:88) or (HGNC:4801 and HGNC:4803 and HGNC:89) or (HGNC:4801 and HGNC:4803 and HGNC:92)

232. Beta oxidation fatty acid
   (5Z)-tetradecenoyl-CoA(4-) + coenzyme A(4-) + FAD + H2O + NAD(1-) -> acetyl-CoA(4-) + C12:1 fatty acyl-coa, derived from C18:1 + FADH2(2-) + H+ + NADH(2-)  (mitochondrion)
   Genes: (HGNC:21497 and HGNC:4801 and HGNC:4803) or (HGNC:4801 and HGNC:4803 and HGNC:88) or (HGNC:4801 and HGNC:4803 and HGNC:89) or (HGNC:4801 and HGNC:4803 and HGNC:92)

233. Beta oxidation fatty acid
   C12:1 fatty acyl-coa, derived from C18:1 + coenzyme A(4-) + H2O + NAD(1-) -> acetyl-CoA(4-) + decanoyl-CoA(4-) + H+ + NADH(2-)  (mitochondrion)
   Genes: (HGNC:14601 and HGNC:4801 and HGNC:4803) or (HGNC:2703 and HGNC:4801 and HGNC:4803)

234. transport of 11-octadecenoyl carnitine into the mitochondrial matrix
   11Z-Octadecenylcarnitine [cytoplasm] <-> 11Z-Octadecenylcarnitine [mitochondrion]

235. transport of isovaleryl carnitine into the extra cellular space
   isovaleryl carnitine [cytoplasm] -> isovaleryl carnitine [extracellular space]

236. (S)-Hydroxyoctanoyl-CoA hydro-lyase Fatty acid elongation in mitochondria / Fatty acid metabolism EC:4.2.1.17
   trans-oct-2-enoyl-CoA + H2O -> (S)-3-hydroxyoctanoyl-CoA  (mitochondrion)
   Genes: HGNC:3151 and HGNC:3247 and HGNC:4801

237. (S)-Hydroxyoctanoyl-CoA:NAD+ oxidoreductase Fatty acid elongation in mitochondria / Fatty acid metabolism EC:1.1.1.211
   (S)-3-hydroxyoctanoyl-CoA + NAD(1-) -> 3-oxooctanoyl-CoA + H+ + NADH(2-)  (mitochondrion)
   Genes: HGNC:4799 or (HGNC:4801 and HGNC:4803)

238. RE2999
   trans-2-cis,cis-5,8-tetradecatrienoyl-CoA <-> (3E,5Z,8Z)-tetradecatrienoyl-CoA  (mitochondrion)
   Genes: HGNC:14601 or HGNC:2703 or HGNC:3247

239. RE3000
   (3E,5Z,8Z)-tetradecatrienoyl-CoA <-> trans-2-cis,cis-4,8-tetradecatrienoyl-CoA  (mitochondrion)
   Genes: HGNC:3149

240. RE2998
   cis,cis-myristo-5,8-dienoyl-CoA + dioxygen -> trans-2-cis,cis-5,8-tetradecatrienoyl-CoA + hydrogen peroxide  (mitochondrion)
   Genes: HGNC:119

241. RE2992
   3Z,7Z,10Z-hexadecatrienoyl-CoA <-> trans,cis,cis-2,7,10-hexadecatrienoyl-CoA  (mitochondrion)
   Genes: HGNC:14601 or HGNC:2703 or HGNC:3247

242. fatty acid beta oxidation(C14:1-->C14:1OH)m
   FAD + H2O + 7-tetradecenoylcoa -> 3-hydroxy tetradecenoyl-7-coa + FADH2(2-)  (mitochondrion)
   Genes: HGNC:4801 and HGNC:92

243. transport of 3-hydroxytetradecenoyl coa from mitochondria into cytosol
   3-hydroxy tetradecenoyl-7-coa [mitochondrion] <-> 3-hydroxy tetradecenoyl-7-coa [cytoplasm]
   Genes: HGNC:2690

244. (5-Glutamyl)-peptide:amino-acid 5-glutamyltransferase Arachidonic acid metabolism EC:2.3.2.2, EC 3.4.19.14
   H2O + leukotriene C4(2-) <-> L-glutamate(1-) + leukotriene D4  (cytoplasm)
   Genes: HGNC:4250 or HGNC:4251 or HGNC:4260 or HGNC:26891 or HGNC:4259 or HGNC:16437 or HGNC:18596 or HGNC:33426

245. (S)-3-Hydroxyhexadecanoyl-CoA:NAD+ oxidoreductase Fatty acid elongation in mitochondria / Fatty acid metabolism EC:1.1.1.35 EC:1.1.1.211
   (S)-3-hydroxypalmitoyl-CoA(4-) + NAD(1-) -> 3-oxopalmitoyl-CoA(4-) + H+ + NADH(2-)  (peroxisome)
   Genes: HGNC:3247 or HGNC:5213

246. RE0512
   (3S)-3-hydroxylinoleoyl-CoA + NAD(1-) <-> 3-oxolinoleoyl-CoA + H+ + NADH(2-)  (peroxisome)
   Genes: HGNC:3247 or HGNC:5213

247. RE1531
   3-oxolinoleoyl-CoA + coenzyme A(4-) <-> cis,cis-palmito-7,10-dienoyl-CoA + acetyl-CoA(4-)  (peroxisome)
   Genes: HGNC:82

248. RE1517
   cis,cis-palmito-7,10-dienoyl-CoA + FAD <-> trans,cis,cis-2,7,10-hexadecatrienoyl-CoA + FADH2(2-)  (peroxisome)

249. RE1522
   trans,cis,cis-2,7,10-hexadecatrienoyl-CoA + H2O <-> (3S)-3-hydroxy-cis,cis-palmito-7,10-dienoyl-CoA  (peroxisome)
   Genes: HGNC:3247

250. RE1525
   (3S)-3-hydroxy-cis,cis-palmito-7,10-dienoyl-CoA + NAD(1-) <-> 3-oxo-cis,cis-7,10-hexadecadienoyl-CoA + H+ + NADH(2-)  (peroxisome)
   Genes: HGNC:3247 or HGNC:5213

251. RE1532
   3-oxo-cis,cis-7,10-hexadecadienoyl-CoA + coenzyme A(4-) <-> cis,cis-myristo-5,8-dienoyl-CoA + acetyl-CoA(4-)  (peroxisome)
   Genes: HGNC:82

252. RE1518
   cis,cis-myristo-5,8-dienoyl-CoA + FAD <-> trans-2-cis,cis-5,8-tetradecatrienoyl-CoA + FADH2(2-)  (peroxisome)

253. RE1521
   trans-2-cis,cis-5,8-tetradecatrienoyl-CoA + H2O <-> 3(S)-hydroxy-5Z,8Z-tetradecadienoyl-CoA  (peroxisome)
   Genes: HGNC:3247

254. RE1526
   3(S)-hydroxy-5Z,8Z-tetradecadienoyl-CoA + NAD(1-) <-> 3-oxo-cis,cis-5,8-tetradecadienoyl-CoA + H+ + NADH(2-)  (peroxisome)
   Genes: HGNC:3247 or HGNC:5213

255. RE1533
   3-oxo-cis,cis-5,8-tetradecadienoyl-CoA + coenzyme A(4-) + 4 H+ <-> (3Z,6Z)-dodecadienoyl-CoA + acetyl-CoA(4-)  (peroxisome)
   Genes: HGNC:82

256. RE1573
   (3Z,6Z)-dodecadienoyl-CoA <-> (2-trans,6-cis)-dodeca-2,6-dienoyl-CoA  (peroxisome)
   Genes: HGNC:14601 or HGNC:5213

257. RE1520
   H2O + (2-trans,6-cis)-dodeca-2,6-dienoyl-CoA <-> (3S)-3-hydroxydodec-cis-6-enoyl-CoA + 4 H+  (peroxisome)
   Genes: HGNC:3247

258. RE1527
   (3S)-3-hydroxydodec-cis-6-enoyl-CoA + NAD(1-) <-> 3-oxolaur-6-cis-enoyl-CoA + H+ + NADH(2-)  (peroxisome)
   Genes: HGNC:3247 or HGNC:5213

259. RE1534
   3-oxolaur-6-cis-enoyl-CoA + coenzyme A(4-) + 4 H+ <-> acetyl-CoA(4-) + cis-dec-4-enoyl-CoA  (peroxisome)
   Genes: HGNC:82

260. RE2988
   3-oxo-dihomo-gama-linolenoyl-CoA + coenzyme A(4-) <-> acetyl-CoA(4-) + gamma-linolenoyl-CoA(4-)  (peroxisome)
   Genes: HGNC:82

261. RE2989
   3-oxo-6Z,9Z,12Z-octadecatrienoyl-CoA + coenzyme A(4-) <-> 4Z,7Z,10Z-hexadecatrienoyl-CoA + acetyl-CoA(4-)  (peroxisome)
   Genes: HGNC:82

262. RE2994
   4Z,7Z,10Z-hexadecatrienoyl-CoA + dioxygen -> 2E,4Z,7Z,10Z-hexadecatetraenoyl-CoA + hydrogen peroxide  (peroxisome)
   Genes: HGNC:119 or HGNC:120 or HGNC:121

263. RE2993
   2E,4Z,7Z,10Z-hexadecatetraenoyl-CoA + H+ + NADPH(4-) <-> 3Z,7Z,10Z-hexadecatrienoyl-CoA + NADP(3-)  (peroxisome)
   Genes: HGNC:2754

264. RE2992
   3Z,7Z,10Z-hexadecatrienoyl-CoA <-> trans,cis,cis-2,7,10-hexadecatrienoyl-CoA  (peroxisome)
   Genes: HGNC:14601 or HGNC:3247

265. RE2996
   2-trans-cis,cis,cis,cis-4,8,11,14-eicosapentaenoyl-CoA + H+ + NADPH(4-) <-> trans-3-cis-8,11,14-eicosatetraenoyl-CoA + NADP(3-)  (peroxisome)
   Genes: HGNC:2754

266. RE3002
   trans-2-cis,cis,cis-8,11,14-eicosatetraenoyl-CoA <-> trans-3-cis-8,11,14-eicosatetraenoyl-CoA  (peroxisome)
   Genes: HGNC:14601 or HGNC:3247

267. fatty acid alpha oxidation(2-Hydroxyphytanoyl-CoA)(nadp)x
   H2O + NADP(3-) + 2-hydroxyphytanoyl-CoA(4-) -> formyl-CoA(4-) + 2 H+ + NADPH(4-) + pristanic acid  (peroxisome)
   Genes: HGNC:17856 and HGNC:403

268. fatty acid beta oxidation(C10:2-->C10:1)x
   (2-trans,4-cis)-deca-2,4-dienoyl-CoA + NADPH(4-) -> trans-dec-3-enoyl-CoA(4-) + 3 H+ + NADP(3-)  (peroxisome)
   Genes: HGNC:2754

269. isomerization(C10:1)x
   trans-dec-3-enoyl-CoA(4-) -> trans-dec-2-enoyl-CoA(4-)  (peroxisome)
   Genes: HGNC:14601 or HGNC:3247

270. fatty acid beta oxidation(C10:1-->C8:0)x
   coenzyme A(4-) + trans-dec-2-enoyl-CoA(4-) + H2O + NAD(1-) -> acetyl-CoA(4-) + H+ + NADH(2-) + octanoyl-CoA(4-)  (peroxisome)
   Genes: HGNC:3247 and HGNC:5213 and HGNC:82

271. RE3158
   3-oxo-all-cis-6,9,12,15,18-tetracosapentaenoyl-CoA + coenzyme A(4-) <-> Adrenoyl-CoA + acetyl-CoA(4-)  (peroxisome)
   Genes: HGNC:82

272. RE2987
   3(S)-hydroxy-dihomo-gama-linolenoyl-CoA + NAD(1-) <-> 3-oxo-dihomo-gama-linolenoyl-CoA + H+ + NADH(2-)  (peroxisome)
   Genes: HGNC:3247 or HGNC:5213

273. RE2991
   3(S)-hydroxy-6Z,9Z,12Z-octadecatrienoyl-CoA + NAD(1-) <-> 3-oxo-6Z,9Z,12Z-octadecatrienoyl-CoA + H+ + NADH(2-)  (peroxisome)
   Genes: HGNC:3247 or HGNC:5213

274. RE3076
   H2O + NAD(1-) + Pristanal c <-> 2 H+ + NADH(2-) + pristanic acid  (peroxisome)

275. RE3082
   3(R)-hydroxy-pristanoyl-CoA + NAD(1-) <-> 3-oxopristanoyl-CoA(4-) + H+ + NADH(2-)  (peroxisome)
   Genes: HGNC:3247 or HGNC:5213

276. RE3156
   3(S)-hydroxy-tetracosa-6,9,12,15,18-all-cis-pentaenoyl-CoA + NAD(1-) <-> 3-oxo-all-cis-6,9,12,15,18-tetracosapentaenoyl-CoA + H+ + NADH(2-)  (peroxisome)
   Genes: HGNC:3247 or HGNC:5213

277. fatty acid activation(C15)x
   ATP(4-) + coenzyme A(4-) + pristanic acid -> AMP(2-) + diphosphate(3-) + pristanoyl-CoA  (peroxisome)
   Genes: HGNC:10996

278. RE3074
   (2R,6S,10S)-pristanate + ATP(4-) + coenzyme A(4-) <-> (2S)-pristanoyl-CoA + AMP(2-) + diphosphate(3-)  (peroxisome)
   Genes: HGNC:10996 or HGNC:16496 or HGNC:16526 or HGNC:3569 or HGNC:3570 or HGNC:3571

279. fatty acid beta oxidation(C15br-->C13br)x
   coenzyme A(4-) + H2O + NAD(1-) + dioxygen + pristanoyl-CoA -> hydrogen peroxide + H+ + NADH(2-) + propionyl-CoA(4-) + 4,8,12-trimethyltridecanoyl-CoA(4-)  (peroxisome)
   Genes: HGNC:121 and HGNC:3247 and HGNC:5213 and HGNC:82

280. fatty acid beta oxidation(C13br-->C11br)x
   coenzyme A(4-) + H2O + NAD(1-) + dioxygen + 4,8,12-trimethyltridecanoyl-CoA(4-) -> acetyl-CoA(4-) + hydrogen peroxide + H+ + NADH(2-) + 2,6,10-trimethyl undecanoylcoa  (peroxisome)
   Genes: HGNC:121 and HGNC:3247 and HGNC:5213 and HGNC:82

281. fatty acid beta oxidation(C11br-->C9br)x
   coenzyme A(4-) + H2O + NAD(1-) + dioxygen + 2,6,10-trimethyl undecanoylcoa -> 4,8 dimethylnonanoyl-CoA + hydrogen peroxide + H+ + NADH(2-) + propionyl-CoA(4-)  (peroxisome)
   Genes: HGNC:121 and HGNC:3247 and HGNC:5213 and HGNC:82

282. Peroxisomal lumped long chain fatty acid oxidation
   coenzyme A(4-) + H2O + NAD(1-) + dioxygen + pristanoyl-CoA -> C13 (trimethyl) fatty acyl-coa + hydrogen peroxide + H+ + NADH(2-) + propionyl-CoA(4-)  (peroxisome)
   Genes: (HGNC:10606 and HGNC:121 and HGNC:2754 and (HGNC:3247 or HGNC:5213)) or (HGNC:121 and HGNC:2754 and (HGNC:3247 or HGNC:5213) and HGNC:82)

283. Peroxisomal lumped long chain fatty acid oxidation
   C13 (trimethyl) fatty acyl-coa + coenzyme A(4-) + H2O + NAD(1-) + dioxygen -> acetyl-CoA(4-) + C11 (trimethyl) fatty acyl-coa + hydrogen peroxide + H+ + NADH(2-)  (peroxisome)
   Genes: (HGNC:10606 and HGNC:121 and HGNC:2754 and (HGNC:3247 or HGNC:5213)) or (HGNC:121 and HGNC:2754 and (HGNC:3247 or HGNC:5213) and HGNC:82)

284. Peroxisomal lumped long chain fatty acid oxidation
   C11 (trimethyl) fatty acyl-coa + coenzyme A(4-) + H2O + NAD(1-) + dioxygen -> 4,8 dimethylnonanoyl-CoA + hydrogen peroxide + H+ + NADH(2-) + propionyl-CoA(4-)  (peroxisome)
   Genes: (HGNC:10606 and HGNC:121 and HGNC:2754 and (HGNC:3247 or HGNC:5213)) or (HGNC:121 and HGNC:2754 and (HGNC:3247 or HGNC:5213) and HGNC:82)

285. Octanoyl-CoA:L-carnitine O-octanoyltransferase EC:2.3.1.137
   (R)-carnitine + octanoyl-CoA(4-) -> O-octanoyl-L-carnitine + coenzyme A(4-)  (peroxisome)
   Genes: HGNC:2366

286. Palmitoyl-CoA:L-carnitine O-palmitoyltransferase Fatty acid metabolism EC:2.3.1.21
   O-malonylcarnitine + coenzyme A(4-) -> (R)-carnitine + H+ + malonyl-CoA(5-)  (peroxisome)
   Genes: HGNC:2342 or HGNC:2366

287. Palmitoyl-CoA:L-carnitine O-palmitoyltransferase Fatty acid metabolism EC:2.3.1.21
   (R)-carnitine + linoleoyl-CoA -> coenzyme A(4-) + O-linoelaidylcarnitine  (peroxisome)

288. production of adipoyl carnitine
   adipoyl-CoA + (R)-carnitine <-> adipoyl carnitine + coenzyme A(4-)  (peroxisome)
   Genes: HGNC:2366

289. fatty acid beta oxidation(C10:2-->C8:1)x
   2,7-decadienoylcoa + coenzyme A(4-) + H2O + NAD(1-) -> acetyl-CoA(4-) + H+ + NADH(2-) + 5-octenoylcoa  (peroxisome)
   Genes: HGNC:3247 and HGNC:5213 and HGNC:82

290. fatty acid beta oxidation(C8:1-->C6:1)x
   coenzyme A(4-) + H2O + NAD(1-) + dioxygen + 5-octenoylcoa -> acetyl-CoA(4-) + hydrogen peroxide + H+ + 3-hexenoylcoa + NADH(2-)  (peroxisome)
   Genes: HGNC:119 and HGNC:3247 and HGNC:5213 and HGNC:82

291. isomerization(C6:1)x
   4 H+ + 3-hexenoylcoa -> trans-hex-2-enoyl-CoA  (peroxisome)
   Genes: HGNC:14601 or HGNC:3247

292. fatty acid beta oxidation(C6:1-->C4:0)x
   coenzyme A(4-) + H2O + trans-hex-2-enoyl-CoA + NAD(1-) -> acetyl-CoA(4-) + butyryl-CoA(4-) + 5 H+ + NADH(2-)  (peroxisome)
   Genes: HGNC:3247 and HGNC:5213 and HGNC:82

293. fatty acid beta oxidation(C10DC-->C8DC)
   coenzyme A(4-) + H2O + NAD(1-) + dioxygen + sebacoylcoa -> acetyl-CoA(4-) + hydrogen peroxide + H+ + NADH(2-) + suberylcoa  (peroxisome)
   Genes: HGNC:119 and HGNC:3247 and HGNC:5213 and HGNC:82

294. fatty acid beta oxidation(C8DC-->C6DC)x
   coenzyme A(4-) + H2O + NAD(1-) + dioxygen + suberylcoa -> acetyl-CoA(4-) + adipoyl-CoA + hydrogen peroxide + H+ + NADH(2-)  (peroxisome)
   Genes: HGNC:119 and HGNC:3247 and HGNC:5213 and HGNC:82

295. fatty acid beta oxidation(C6DC-->C4DC)x
   adipoyl-CoA + coenzyme A(4-) + H2O + NAD(1-) + dioxygen -> acetyl-CoA(4-) + hydrogen peroxide + H+ + NADH(2-) + succinyl-CoA(5-)  (peroxisome)
   Genes: HGNC:119 and HGNC:3247 and HGNC:5213 and HGNC:82

296. production of succinyl carnitine
   (R)-carnitine + succinyl-CoA(5-) <-> succinyl carnitine + coenzyme A(4-)  (peroxisome)
   Genes: HGNC:2366

297. fatty acid beta xoidation(C12:1-->C10)x
   coenzyme A(4-) + trans-dodec-2-enoyl-CoA(4-) + H2O + NAD(1-) -> acetyl-CoA(4-) + decanoyl-CoA(4-) + H+ + NADH(2-)  (peroxisome)
   Genes: HGNC:3247 and HGNC:5213 and HGNC:82

298. Beta oxidation of long chain fatty acid
   coenzyme A(4-) + decanoyl-CoA(4-) + H2O + NAD(1-) + dioxygen -> acetyl-CoA(4-) + hydrogen peroxide + H+ + NADH(2-) + octanoyl-CoA(4-)  (peroxisome)
   Genes: (HGNC:10606 and HGNC:119 and (HGNC:3247 or HGNC:5213)) or (HGNC:119 and (HGNC:3247 or HGNC:5213) and HGNC:82)

299. fatty acid beta oxidation(C12:3-->C10:2)x
   2,6,9-dodecatrienoylcoa + coenzyme A(4-) + H2O + NAD(1-) -> acetyl-CoA(4-) + 4,7-decadienoylcoa + H+ + NADH(2-)  (peroxisome)
   Genes: HGNC:3247 and HGNC:5213 and HGNC:82

300. fatty acid beta oxidation(C10:2-->C10:3)x
   4,7-decadienoylcoa + dioxygen -> 2,4,7-decatrienoylcoa + hydrogen peroxide  (peroxisome)
   Genes: HGNC:119

301. fatty acid beta oxidation(C10:3-->C10:2)x
   2,4,7-decatrienoylcoa + H+ + NADPH(4-) -> 3,7-decadienoylcoa + NADP(3-)  (peroxisome)
   Genes: HGNC:2754

302. isomerization(C10:2)x
   3,7-decadienoylcoa -> 2,7-decadienoylcoa  (peroxisome)
   Genes: HGNC:14601 or HGNC:3247

303. fatty acid beta oxidation(C12DC-->C10DC)x
   dodecanedioylcoa + coenzyme A(4-) + H2O + NAD(1-) + dioxygen -> acetyl-CoA(4-) + hydrogen peroxide + H+ + NADH(2-) + sebacoylcoa  (peroxisome)
   Genes: HGNC:119 and HGNC:3247 and HGNC:5213 and HGNC:82

304. production of sebacoyl carnitine
   (R)-carnitine + sebacoylcoa <-> sebacoyl carnitine + coenzyme A(4-)  (peroxisome)
   Genes: HGNC:2366

305. production of dodecanedioyl carnitine
   dodecanedioylcoa + (R)-carnitine <-> dodecanedioyl carnitine + coenzyme A(4-)  (peroxisome)
   Genes: HGNC:2366

306. fatty acid beta xoidation(C14:1-->C12:1)x
   coenzyme A(4-) + H2O + NAD(1-) + dioxygen + 5-tetradecenoylcoa -> acetyl-CoA(4-) + cis-dodec-3-enoyl-CoA(4-) + hydrogen peroxide + H+ + NADH(2-)  (peroxisome)
   Genes: HGNC:119 and HGNC:3247 and HGNC:5213 and HGNC:82

Subsystem: Fatty acid oxidation